One subsystem of Generated by homology with MetaCyc database (JunGeng/Microbiota-D3), a genome-scale metabolic model of Anaerostipes caccae L1-92: 3 reactions and 3 genes.

- dUMP + (-)CH2H4folate → DIHYDROFOLATE-GLU-N + dTMP in the system. dTMP synthase;thymidylate synthase;5,10-methylenetetrahydrofolate:dUMP C-methyltransferase (EC 2.1.1.45), encoded by thyA.
- ATP + dTMP → ADP + dTDP in the system. thymidylate kinase;dTMP kinase (EC 2.7.4.12, 2.7.4.13, 2.7.4.9), encoded by WP_006567981.1.
- ATP + dTDP → ADP + dTTP in the system. dTDP kinase (EC 2.7.4.6), encoded by LCQ53_RS05555.

Genes: WP_006567981.1, LCQ53_RS05555, thyA

Subsystem: pyrimidine deoxyribonucleotides de novo biosynthesis II